Pentose phosphate pathway - Bacillus sp. YP1
KEGG pathway bacy00030
Organism: Bacillus sp. YP1 (Prokaryotes > Bacteria > Bacilli > Bacillus)
The steps and any description are KEGG's general ones. This genome's genes are matched to them by orthology.
Class: Metabolism > Carbohydrate metabolism

Pentose phosphate pathway (Pentose phosphate cycle) (module M00004, complete in this genome)
1) beta-D-Glucose 6-phosphate => D-Glucono-1,5-lactone 6-phosphate. beta-D-Glucose 6-phosphate + NADP+ <=> D-Glucono-1,5-lactone 6-phosphate + NADPH + H+ (R02736, EC 1.1.1.363, 1.1.1.49). Catalysed by glucose-6-phosphate 1-dehydrogenase: QF06_10115. Alternatively: beta-D-Glucose 6-phosphate + NAD+ <=> D-Glucono-1,5-lactone 6-phosphate + NADH + H+ (R10907, EC 1.1.1.363). Catalysed by glucose-6-phosphate 1-dehydrogenase: QF06_10115.
2) D-Glucono-1,5-lactone 6-phosphate => 6-Phospho-D-gluconate. D-Glucono-1,5-lactone 6-phosphate + H2O <=> 6-Phospho-D-gluconate (R02035, EC 3.1.1.31). Catalysed by 6-phosphogluconolactonase: QF06_05520.
3) 6-Phospho-D-gluconate => D-Ribulose 5-phosphate. 6-Phospho-D-gluconate + NADP+ <=> D-Ribulose 5-phosphate + CO2 + NADPH + H+ (R01528, EC 1.1.1.44). Catalysed by 6-phosphogluconate dehydrogenase: QF06_10120, QF06_11050, QF06_18500. Alternatively: 6-Phospho-D-gluconate + NAD+ <=> D-Ribulose 5-phosphate + CO2 + NADH + H+ (R10221, EC 1.1.1.343). Catalysed by 6-phosphogluconate dehydrogenase: QF06_10120, QF06_11050, QF06_18500.
4) D-Ribulose 5-phosphate <=> D-Xylulose 5-phosphate (R01529, EC 5.1.3.1). Catalysed by ribulose-phosphate 3-epimerase: QF06_06920.
5) From the product of step 3: D-Ribulose 5-phosphate <=> D-Ribose 5-phosphate. D-Ribose 5-phosphate <=> D-Ribulose 5-phosphate (R01056, EC 5.3.1.6). Catalysed by ribose 5-phosphate isomerase B: QF06_16870.
6) D-Ribose 5-phosphate + D-Xylulose 5-phosphate <=> Sedoheptulose 7-phosphate + D-Glyceraldehyde 3-phosphate. Sedoheptulose 7-phosphate + D-Glyceraldehyde 3-phosphate <=> D-Ribose 5-phosphate + D-Xylulose 5-phosphate (R01641, EC 2.2.1.1). Catalysed by transketolase: QF06_08010, QF06_11580, QF06_11585.
7) Sedoheptulose 7-phosphate + D-Glyceraldehyde 3-phosphate <=> D-Erythrose 4-phosphate + D-Fructose 6-phosphate (R08575, EC 2.2.1.2). Catalysed by transaldolase: QF06_16965.
8) D-Erythrose 4-phosphate + D-Xylulose 5-phosphate <=> D-Fructose 6-phosphate + D-Glyceraldehyde 3-phosphate. D-Fructose 6-phosphate + D-Glyceraldehyde 3-phosphate <=> D-Erythrose 4-phosphate + D-Xylulose 5-phosphate (R01067, EC 2.2.1.1). Catalysed by transketolase: QF06_08010, QF06_11580, QF06_11585.
9) D-Fructose 6-phosphate <=> alpha-D-Glucose 6-phosphate. alpha-D-Glucose 6-phosphate <=> D-Fructose 6-phosphate (R13199, EC 5.3.1.9). Catalysed by glucose-6-phosphate isomerase: QF06_14000.
10) alpha-D-Glucose 6-phosphate <=> beta-D-Glucose 6-phosphate (R02739, EC 5.3.1.9). Catalysed by glucose-6-phosphate isomerase: QF06_14000.

Formaldehyde assimilation, ribulose monophosphate pathway (module M00345, complete in this genome)
1) D-Ribulose 5-phosphate + Formaldehyde <=> D-arabino-Hex-3-ulose 6-phosphate (R05338, EC 4.1.2.43). Catalysed by 3-hexulose-6-phosphate synthase: QF06_00690.
2) D-arabino-Hex-3-ulose 6-phosphate <=> D-Fructose 6-phosphate (R05339, EC 5.3.1.27). Catalysed by 6-phospho-3-hexuloisomerase: QF06_00685.
3) D-Fructose 6-phosphate => D-Fructose 1,6-bisphosphate. ATP + D-Fructose 6-phosphate <=> ADP + D-Fructose 1,6-bisphosphate (R00756, EC 2.7.1.11). Catalysed by 6-phosphofructokinase 1: QF06_12795.
4) D-Fructose 1,6-bisphosphate <=> D-Glyceraldehyde 3-phosphate. D-Fructose 1,6-bisphosphate <=> Glycerone phosphate + D-Glyceraldehyde 3-phosphate (R01068, EC 4.1.2.13). Catalysed by fructose-bisphosphate aldolase, class II: QF06_16970.

Further reactions
- 2-Dehydro-3-deoxy-6-phospho-D-gluconate <=> D-Glyceraldehyde 3-phosphate + Pyruvate (R05605, EC 4.1.2.14). Catalysed by 2-dehydro-3-deoxyphosphogluconate aldolase / (4S)-4-hydroxy-2-oxoglutarate aldolase: QF06_09255.
- D-Ribose 5-phosphate <=> 5-Phospho-alpha-D-ribose 1-diphosphate. ATP + D-Ribose 5-phosphate <=> AMP + 5-Phospho-alpha-D-ribose 1-diphosphate (R01049, EC 2.7.6.1). Catalysed by ribose-phosphate pyrophosphokinase: QF06_19260.
- 2-Dehydro-3-deoxy-D-gluconate => 2-Dehydro-3-deoxy-6-phospho-D-gluconate. ATP + 2-Dehydro-3-deoxy-D-gluconate <=> ADP + 2-Dehydro-3-deoxy-6-phospho-D-gluconate (R01541, EC 2.7.1.45). Catalysed by 2-dehydro-3-deoxygluconokinase: QF06_09260.
- D-Fructose 1,6-bisphosphate => D-Fructose 6-phosphate. D-Fructose 1,6-bisphosphate + H2O <=> D-Fructose 6-phosphate + Orthophosphate (R00762, EC 3.1.3.11). Catalysed by fructose-1,6-bisphosphatase II: glpX (QF06_16955); fructose-1,6-bisphosphatase III: QF06_18565.
- alpha-D-Glucose 6-phosphate <=> beta-D-Fructose 6-phosphate (R02740, EC 5.3.1.9). Catalysed by glucose-6-phosphate isomerase: QF06_14000.
- D-Gluconic acid => 6-Phospho-D-gluconate. ATP + D-Gluconic acid <=> ADP + 6-Phospho-D-gluconate (R01737, EC 2.7.1.12). Catalysed by gluconokinase: QF06_18490.
- D-Gluconic acid <=> 2-Keto-D-gluconic acid. D-Gluconic acid + NADP+ <=> 2-Keto-D-gluconic acid + NADPH + H+ (R01739, EC 1.1.1.215). Catalysed by glyoxylate/hydroxypyruvate/2-ketogluconate reductase: QF06_15710.
- D-Ribose <=> D-Ribose 5-phosphate. ATP + D-Ribose <=> ADP + D-Ribose 5-phosphate (R01051, EC 2.7.1.15). Catalysed by ribokinase: QF06_16375.
- alpha-D-Ribose 1-phosphate <=> D-Ribose 5-phosphate (R01057, EC 5.4.2.2, 5.4.2.7). Catalysed by phosphoglucomutase: QF06_03595; phosphopentomutase: QF06_09930.
- beta-D-Glucose <=> D-Glucono-1,5-lactone. beta-D-Glucose + NAD+ <=> D-Glucono-1,5-lactone + NADH + H+ (R01520, EC 1.1.1.47). Catalysed by glucose 1-dehydrogenase: QF06_00370, QF06_00935.
- beta-D-Glucose <=> D-Glucono-1,5-lactone. beta-D-Glucose + NADP+ <=> D-Glucono-1,5-lactone + NADPH + H+ (R01521, EC 1.1.1.47). Catalysed by glucose 1-dehydrogenase: QF06_00370, QF06_00935.
- 2-Deoxy-D-ribose 1-phosphate <=> 2-Deoxy-D-ribose 5-phosphate (R02749, EC 5.4.2.7). Catalysed by phosphopentomutase: QF06_09930.
- 2-Deoxy-D-ribose 5-phosphate <=> D-Glyceraldehyde 3-phosphate. 2-Deoxy-D-ribose 5-phosphate <=> D-Glyceraldehyde 3-phosphate + Acetaldehyde (R01066, EC 4.1.2.4). Catalysed by deoxyribose-phosphate aldolase: QF06_18180.
- Deoxyribose <=> 2-Deoxy-D-ribose 5-phosphate. 2-Deoxy-D-ribose 5-phosphate + ADP <=> Deoxyribose + ATP (R02750, EC 2.7.1.15). Catalysed by ribokinase: QF06_16375.

Modules complete in this genome
- Formaldehyde assimilation, ribulose monophosphate pathway (M00345)
- Pentose phosphate pathway (Pentose phosphate cycle) (M00004)
- PRPP biosynthesis, ribose-5P => PRPP (M00005)
- Pentose phosphate pathway, oxidative phase, glucose-6P => ribulose-5P (M00006)
- Pentose phosphate pathway, non-oxidative phase, fructose-6P => ribose-5P (M00007)
- Galacturonate degradation, bacteria, galacturonate => pyruvate + glyceraldehyde-3P (M00631)
